Fatty acid synthesis in an organism or community that the file does not name
Subsystem of GCF_016458805.1 (allons42/eBiota), a genome-scale metabolic model of an organism or community that the file does not name. It holds 15 reactions and 5 genes.
The model file names no subsystems; reactions are grouped by the subsystem or pathway that their identifiers have in BiGG, VMH, KEGG or MetaCyc, so a group may be only a fragment of its pathway.

1. Fatty acid biosynthesis (n-C10:0) (C100SN)
   Acetoacetyl-ACP + 11 H+ + 3 Malonyl-[acyl-carrier protein] + 8 Nicotinamide adenine dinucleotide phosphate - reduced -> 3 Acyl carrier protein + 3 CO2 + Decanoyl-ACP (n-C10:0ACP) + 4 H2O + 8 Nicotinamide adenine dinucleotide phosphate  (cytosol)
   Genes: (WP_124825319.1 and WP_175761882.1) or (WP_124827601.1 and WP_175761882.1)

2. Fatty acid biosynthesis (n-C12:0) (FASC120ACP)
   Decanoyl-ACP (n-C10:0ACP) + 3 H+ + Malonyl-[acyl-carrier protein] + 2 Nicotinamide adenine dinucleotide phosphate - reduced -> Acyl carrier protein + CO2 + Dodecanoyl-ACP (n-C12:0ACP) + H2O + 2 Nicotinamide adenine dinucleotide phosphate  (cytosol)
   Genes: (WP_124825319.1 and WP_175761882.1) or (WP_124827601.1 and WP_175761882.1)

3. Fatty acid biosynthesis (n-C14:0) (FASC140ACP)
   Dodecanoyl-ACP (n-C12:0ACP) + 3 H+ + Malonyl-[acyl-carrier protein] + 2 Nicotinamide adenine dinucleotide phosphate - reduced -> Acyl carrier protein + CO2 + H2O + Myristoyl-ACP (n-C14:0ACP) + 2 Nicotinamide adenine dinucleotide phosphate  (cytosol)
   Genes: (WP_124825319.1 and WP_175761882.1) or (WP_124827601.1 and WP_175761882.1)

4. Fatty acid biosynthesis (n-C16:0) (FASC160ACP)
   3 H+ + Malonyl-[acyl-carrier protein] + Myristoyl-ACP (n-C14:0ACP) + 2 Nicotinamide adenine dinucleotide phosphate - reduced -> Acyl carrier protein + CO2 + H2O + 2 Nicotinamide adenine dinucleotide phosphate + Palmitoyl-ACP (n-C16:0ACP)  (cytosol)
   Genes: (WP_124825319.1 and WP_175761882.1) or (WP_124827601.1 and WP_175761882.1)

5. Fatty acid biosynthesis (n-C18:0) (FASC180ACP)
   3 H+ + Malonyl-[acyl-carrier protein] + 2 Nicotinamide adenine dinucleotide phosphate - reduced + Palmitoyl-ACP (n-C16:0ACP) -> Acyl carrier protein + CO2 + H2O + 2 Nicotinamide adenine dinucleotide phosphate + Octadecanoyl-ACP (n-C18:0ACP)  (cytosol)
   Genes: (WP_124825319.1 and WP_175761882.1) or (WP_124827601.1 and WP_175761882.1)

6. Fatty acid biosynthesis (n-C20:0) (FASC200ACP)
   3 H+ + Malonyl-[acyl-carrier protein] + 2 Nicotinamide adenine dinucleotide phosphate - reduced + Octadecanoyl-ACP (n-C18:0ACP) -> Acyl carrier protein + CO2 + H2O + 2 Nicotinamide adenine dinucleotide phosphate + Eicosanoyl-ACP (n-C20:0)  (cytosol)
   Genes: (WP_124825319.1 and WP_175761882.1) or (WP_124827601.1 and WP_175761882.1)

7. Fatty acid biosynthesis (n-C18:1) (FASC181ACP)
   2 H+ + Malonyl-[acyl-carrier protein] + Nicotinamide adenine dinucleotide phosphate - reduced + Palmitoyl-ACP (n-C16:0ACP) -> Acyl carrier protein + CO2 + H2O + Nicotinamide adenine dinucleotide phosphate + Cis-octadec-11-enoyl-[acyl-carrier protein] (n-C18:1)  (cytosol)
   Genes: (WP_124825319.1 and WP_175761882.1) or (WP_124827601.1 and WP_175761882.1)

8. KAS HP2 (KAS_HP2)
   2 H+ + Malonyl-[acyl-carrier protein] + Nicotinamide adenine dinucleotide phosphate - reduced + Palmitoyl-ACP (n-C16:0ACP) -> (R)-3-Hydroxyoctadecanoyl-[acyl-carrier protein] + Acyl carrier protein + CO2 + Nicotinamide adenine dinucleotide phosphate  (cytosol)
   Genes: WP_124827588.1 or (WP_124825319.1 and WP_175761882.1) or (WP_124827601.1 and WP_175761882.1)

9. Fatty acid biosynthesis (n-C16:1) (FASC161ACP)
   2 H+ + Malonyl-[acyl-carrier protein] + Myristoyl-ACP (n-C14:0ACP) + Nicotinamide adenine dinucleotide phosphate - reduced -> Acyl carrier protein + CO2 + H2O + Cis-hexadec-9-enoyl-[acyl-carrier protein] (n-C16:1) + Nicotinamide adenine dinucleotide phosphate  (cytosol)
   Genes: (WP_124825319.1 and WP_175761882.1) or (WP_124827601.1 and WP_175761882.1)

10. KAS HP (KAS_HP)
   2 H+ + Malonyl-[acyl-carrier protein] + Myristoyl-ACP (n-C14:0ACP) + Nicotinamide adenine dinucleotide phosphate - reduced -> R-3-hydroxypalmitoyl-[acyl-carrier protein] + Acyl carrier protein + CO2 + Nicotinamide adenine dinucleotide phosphate  (cytosol)
   Genes: (WP_124825319.1 and WP_175761882.1) or (WP_124827601.1 and WP_175761882.1)

11. Fatty acid biosynthesis (n-C14:1) (FASC141ACP)
   Dodecanoyl-ACP (n-C12:0ACP) + 2 H+ + Malonyl-[acyl-carrier protein] + Nicotinamide adenine dinucleotide phosphate - reduced -> Acyl carrier protein + CO2 + H2O + Nicotinamide adenine dinucleotide phosphate + Cis-tetradec-7-enoyl-[acyl-carrier protein] (n-C14:1)  (cytosol)
   Genes: (WP_124825319.1 and WP_175761882.1) or (WP_124827601.1 and WP_175761882.1)

12. C180SN
   Acetoacetyl-ACP + 23 H+ + 7 Malonyl-[acyl-carrier protein] + 16 Nicotinamide adenine dinucleotide phosphate - reduced -> 7 Acyl carrier protein + 7 CO2 + 8 H2O + 16 Nicotinamide adenine dinucleotide phosphate + Octadecanoyl-ACP (n-C18:0ACP)  (cytosol)
   Genes: WP_124827588.1

13. B-ketoacyl synthetase (octadecanoate) (KAS13), EC 2.3.1.41
   Acetyl-CoA + 23 H+ + 8 Malonyl-CoA + 16 Nicotinamide adenine dinucleotide phosphate - reduced -> 8 CO2 + 9 Coenzyme A + 7 H2O + 16 Nicotinamide adenine dinucleotide phosphate + Octadecanoate (n-C18:0)  (cytosol)
   Genes: WP_124829087.1

14. B-ketoacyl synthetase (n-C18:1) (KAS17)
   Acetyl-CoA + 22 H+ + 8 Malonyl-CoA + 15 Nicotinamide adenine dinucleotide phosphate - reduced -> 8 CO2 + 9 Coenzyme A + 7 H2O + 15 Nicotinamide adenine dinucleotide phosphate + Octadecenoate (n-C18:1)  (cytosol)
   Genes: WP_124829087.1

15. B-ketoacyl synthetase (n-C16:1) (KAS7)
   Acetyl-CoA + 19 H+ + 7 Malonyl-CoA + 13 Nicotinamide adenine dinucleotide phosphate - reduced -> 7 CO2 + 8 Coenzyme A + 6 H2O + Hexadecenoate (n-C16:1) + 13 Nicotinamide adenine dinucleotide phosphate  (cytosol)
   Genes: WP_124829087.1

Genes: WP_124825319.1, WP_175761882.1, WP_124827601.1, WP_124827588.1, WP_124829087.1